Pathway: Microbial metabolism in diverse environments - Bartonella bennetti
KEGG pathway bben01120
Organism: Bartonella bennetti (Prokaryotes > Bacteria > Alphaproteobacteria > Bartonella)
Derived from the reference map by orthology, which does not show that the pathway is active here.
Only part of this genome's gene assignments is listed here.
Class: Pathway map

Reactions
  Acetyl-CoA <=> Malonyl-CoA. ATP + Acetyl-CoA + HCO3- <=> ADP + Orthophosphate + Malonyl-CoA (R00742, EC 6.4.1.2). Catalysed by acetyl-CoA carboxylase, biotin carboxylase subunit: accC (ACJTDF_02860); acetyl-CoA carboxylase carboxyl transferase subunit beta: accD (ACJTDF_06835).
  Fumarate <=> (S)-Malate. (S)-Malate <=> Fumarate + H2O (R01082, EC 4.2.1.2). Catalysed by fumarate hydratase, class II: fumC (ACJTDF_05570).
  Pyruvate <=> Phosphoenolpyruvate. ATP + Pyruvate + Orthophosphate <=> AMP + Phosphoenolpyruvate + Diphosphate (R00206, EC 2.7.9.1). Catalysed by pyruvate, orthophosphate dikinase: ppdK (ACJTDF_04945).
  Succinate <=> Succinyl-CoA. ATP + Succinate + CoA <=> ADP + Orthophosphate + Succinyl-CoA (R00405, EC 6.2.1.5). Catalysed by succinyl-CoA synthetase alpha subunit: sucD (ACJTDF_06615); succinyl-CoA synthetase beta subunit: sucC (ACJTDF_06620).
  3-Phospho-D-glyceroyl phosphate <=> D-Glyceraldehyde 3-phosphate. D-Glyceraldehyde 3-phosphate + Orthophosphate + NAD+ <=> 3-Phospho-D-glyceroyl phosphate + NADH + H+ (R01061, EC 1.2.1.12). Catalysed by glyceraldehyde 3-phosphate dehydrogenase (phosphorylating): gap (ACJTDF_06055).
  Acetate <=> Acetyl-CoA. ATP + Acetate + CoA <=> AMP + Diphosphate + Acetyl-CoA (R00235, EC 6.2.1.1). Catalysed by acetyl-CoA synthetase: acs (ACJTDF_06220).
  10-Formyltetrahydrofolate <=> 5,10-Methenyltetrahydrofolate. 5,10-Methenyltetrahydrofolate + H2O <=> 10-Formyltetrahydrofolate + H+ (R01655, EC 3.5.4.9). Catalysed by methylenetetrahydrofolate dehydrogenase (NADP+) / methenyltetrahydrofolate cyclohydrolase: folD (ACJTDF_00545).
  5,10-Methenyltetrahydrofolate <=> 5,10-Methylenetetrahydrofolate. 5,10-Methylenetetrahydrofolate + NADP+ <=> 5,10-Methenyltetrahydrofolate + NADPH (R01220, EC 1.5.1.5). Catalysed by methylenetetrahydrofolate dehydrogenase (NADP+) / methenyltetrahydrofolate cyclohydrolase: folD.
  Pyruvate <=> Acetyl-CoA. Pyruvate + CoA + NAD+ <=> Acetyl-CoA + CO2 + NADH + H+ (R00209, EC 1.2.1.104). Catalysed by dihydrolipoyl dehydrogenase: lpdA (ACJTDF_03870), lpdA (ACJTDF_06600).
  2-Oxoglutarate <=> Succinyl-CoA. 2-Oxoglutarate + CoA + NAD+ <=> Succinyl-CoA + CO2 + NADH + H+ (R08549, EC 1.2.1.105). Catalysed by dihydrolipoyl dehydrogenase: lpdA; 2-oxoglutarate dehydrogenase E2 component (dihydrolipoamide succinyltransferase): odhB (ACJTDF_06605).
  L-Glutamate <=> L-Glutamyl-tRNA(Glu). tRNA(Glu) + L-Glutamate + ATP <=> L-Glutamyl-tRNA(Glu) + Diphosphate + AMP (R05578, EC 6.1.1.17). Catalysed by glutamyl-tRNA synthetase: gltX (ACJTDF_02385), gltX (ACJTDF_02425).
  2-Phospho-D-glycerate <=> 3-Phospho-D-glycerate (R01518, EC 5.4.2.11). Catalysed by 2,3-bisphosphoglycerate-dependent phosphoglycerate mutase: ACJTDF_05430.
  LL-2,6-Diaminoheptanedioate <=> meso-2,6-Diaminoheptanedioate (R02735, EC 5.1.1.7). Catalysed by diaminopimelate epimerase: dapF (ACJTDF_06640).
  2,3,4,5-Tetrahydrodipicolinate <=> (2S,4S)-4-Hydroxy-2,3,4,5-tetrahydrodipicolinate. 2,3,4,5-Tetrahydrodipicolinate + NAD+ + H2O <=> (2S,4S)-4-Hydroxy-2,3,4,5-tetrahydrodipicolinate + NADH + H+ (R04198, EC 1.17.1.8). Catalysed by 4-hydroxy-tetrahydrodipicolinate reductase: dapB (ACJTDF_05425).
  2,3,4,5-Tetrahydrodipicolinate <=> (2S,4S)-4-Hydroxy-2,3,4,5-tetrahydrodipicolinate. 2,3,4,5-Tetrahydrodipicolinate + NADP+ + H2O <=> (2S,4S)-4-Hydroxy-2,3,4,5-tetrahydrodipicolinate + NADPH + H+ (R04199, EC 1.17.1.8). Catalysed by 4-hydroxy-tetrahydrodipicolinate reductase: dapB.
  2,3,4,5-Tetrahydrodipicolinate <=> N-Succinyl-2-L-amino-6-oxoheptanedioate. Succinyl-CoA + 2,3,4,5-Tetrahydrodipicolinate + H2O <=> CoA + N-Succinyl-2-L-amino-6-oxoheptanedioate (R04365, EC 2.3.1.117). Catalysed by 2,3,4,5-tetrahydropyridine-2,6-dicarboxylate N-succinyltransferase: dapD (ACJTDF_07020).
